Organism: Escherichia coli
Category: Metabolite Pathway / Metabolic

## Summary
Phospholipids are membrane components in E. coli. The major phospholipids of E. coli are phosphatidylethanolamine, phosphatidylglycerol, and cardiolipin. All phospholipids contain sn-glycerol-3-phosphate esterified with fatty acids at the sn-1 and sn-2 positions. The reaction starts from a glycerone phosphate (dihydroxyacetone phosphate) produced in glycolysis. The glycerone phosphate is transformed into an sn-glycerol 3-phosphate (glycerol 3 phosphate) by NADPH-driven glycerol-3-phosphate dehydrogenase. sn-Glycerol 3-phosphate is transformed to a 1-acyl-sn-glycerol 3-phosphate (lysophosphatidic acid). This can be achieved by an sn-glycerol-3-phosphate acyltransferase that interacts either with a long-chain acyl-CoA or with an acyl-[acp]. The 1-acyl-sn-glycerol 3-phosphate is transformed into a 1,2-diacyl-sn-glycerol 3-phosphate (phosphatidic acid) through a 1-acylglycerol-3-phosphate O-acyltransferase. This compound is then converted into a CPD-diacylglycerol through a CTP phosphatidate cytididyltransferase. CPD-diacylglycerol can be transformed either into an L-1-phosphatidylserine or an L-1-phosphatidylglycerol-phosphate through a phosphatidylserine synthase or a phosphatidylglycerophosphate synthase, respectively. The L-1-phosphatidylserine transforms into L-1-phosphatidylethanolamine through a phosphatidylserine decarboxylase. On the other hand, L-1-phosphatidylglycerol-phosphate gets transformed into an L-1-phosphatidyl-glycerol through a phosphatidylglycerophosphatase. These 2 products combine to produce a cardiolipin and an ethanolamine. The L-1 phosphatidyl-glycerol can also interact with cardiolipin synthase resulting in a glycerol and a cardiolipin.

## Proteins
1-acyl-sn-glycerol-3-phosphate acyltransferase (plsC, P26647); Cardiolipin synthase (clsA, P0A6H8); Glycerol-3-phosphate dehydrogenase [NAD(P)+] (gpsA, P0A6S7); Phosphatidylglycerophosphatase A (pgpA, P18200); CDP-diacylglycerol--serine O-phosphatidyltransferase (pssA, P23830); Putative cardiolipin synthase ybhO (clsB, P0AA84); Acyl carrier protein (acpP, P0A6A8); Glycerol-3-phosphate acyltransferase (plsB, P0A7A7); CDP-diacylglycerol--glycerol-3-phosphate 3-phosphatidyltransferase (pgsA, P0ABF8); cardiolipin synthase c (clsC, P75919); Phosphatidate cytidylyltransferase (cdsA, P0ABG1); Phosphatidylserine decarboxylase proenzyme (psd, P0A8K1); Phosphatidylglycerophosphatase B (pgpB, P0A924)

## Metabolites
CDP-DG(19:1(9Z)/18:1(9Z)); CL(16:1(9Z)/16:0/18:1(9Z)/16:1(9Z)); CL(16:1(9Z)/16:1(9Z)/16:1(9Z)/16:1(9Z)); Carbon dioxide; Coenzyme A; Cytidine monophosphate; Cytidine triphosphate; DG(19:1(9Z)/18:1(9Z)/0:0); Dihydroxyacetone phosphate; Ethanolamine; Glycerol; Glycerol 3-phosphate; Hydrogen Ion; L-Serine; LPA(18:1(9Z)/0:0); NADP; NADPH; Octadecenoyl-CoA (N-C18:1CoA); PE(16:0/18:1(9Z)); PG(16:1(9Z)/16:1(9Z)); PGP(16:1(9Z)/16:1(9Z)); PGP(18:1(9Z)/18:1(9Z)); PS(16:0/18:1(9Z)); PS(19:iso/18:1(9Z)); Phosphate; Pyrophosphate; Stearoyl-CoA; Water

## Reactions and transport
1. PS(16:0/18:1(9Z)) + Hydrogen Ion => Carbon dioxide + PE(16:0/18:1(9Z)); catalyst: Phosphatidylserine decarboxylase proenzyme (psd)
2. Dihydroxyacetone phosphate + Hydrogen Ion + NADPH => NADP + Glycerol 3-phosphate; catalyst: glycerol-3-phosphate dehydrogenase (aerobic) (gpsA); EC 1.1.1.94
3. Acyl carrier protein (acpP) + Glycerol 3-phosphate => Acyl carrier protein (acpP) + LPA(18:1(9Z)/0:0); catalyst: Glycerol-3-phosphate acyltransferase (plsB)
4. LPA(18:1(9Z)/0:0) + Stearoyl-CoA => Coenzyme A + DG(19:1(9Z)/18:1(9Z)/0:0); catalyst: 1-acyl-sn-glycerol-3-phosphate acyltransferase (plsC)
5. Cytidine triphosphate + Hydrogen Ion + DG(19:1(9Z)/18:1(9Z)/0:0) => CDP-DG(19:1(9Z)/18:1(9Z)) + Pyrophosphate; catalyst: Phosphatidate cytidylyltransferase (cdsA)
6. CDP-DG(19:1(9Z)/18:1(9Z)) + Glycerol 3-phosphate => Cytidine monophosphate + Hydrogen Ion + PGP(18:1(9Z)/18:1(9Z)); catalyst: CDP-diacylglycerol--glycerol-3-phosphate 3-phosphatidyltransferase (pgsA)
7. CDP-DG(19:1(9Z)/18:1(9Z)) + L-Serine => Cytidine monophosphate + Hydrogen Ion + PS(19:iso/18:1(9Z)); catalyst: CDP-diacylglycerol--serine O-phosphatidyltransferase (pssA)
8. Acyl carrier protein (acpP) + LPA(18:1(9Z)/0:0) => Acyl carrier protein (acpP) + DG(19:1(9Z)/18:1(9Z)/0:0); catalyst: 1-acyl-sn-glycerol-3-phosphate acyltransferase (plsC)
9. Octadecenoyl-CoA (N-C18:1CoA) + Glycerol 3-phosphate => Coenzyme A + LPA(18:1(9Z)/0:0); catalyst: Glycerol-3-phosphate acyltransferase (plsB)
10. PGP(16:1(9Z)/16:1(9Z)) + Water => PG(16:1(9Z)/16:1(9Z)) + Phosphate; catalyst: phosphatidylglycerophosphatase (pgpB, pgpA)
11. PG(16:1(9Z)/16:1(9Z)) + PE(16:0/18:1(9Z)) => Ethanolamine + CL(16:1(9Z)/16:0/18:1(9Z)/16:1(9Z)); catalyst: cardiolipin synthase c (clsC)
12. 2 PG(16:1(9Z)/16:1(9Z)) => Glycerol + CL(16:1(9Z)/16:1(9Z)/16:1(9Z)/16:1(9Z)); catalyst: cardiolipin synthase (clsB, clsA)

## Linked pathways
glycolysis and pyruvate dehydrogenase (SMP00807)

## References
PMID 26443744, PMID 8041620, PMID 9278503, PMID 16738553, PMID 10074094, PMID 6251087, PMID 6997313, PMID 1557036, PMID 2995358, PMID 2002065, PMID 9205837, PMID 3042771, PMID 7610040, PMID 3003065, PMID 8195097, PMID 9097040, PMID 2846511, PMID 8940025

Pathway: Phospholipid Biosynthesis CL(16:1(9Z)/16:0/18:1(9Z)/16:1(9Z)) (SMP0001518, PW001503)